One subsystem of Peptoniphilus_6 (cgj-tang/MAMBO_MCMC_run), a genome-scale metabolic model of an organism or community that the file does not name: 7 reactions and 8 genes.
The model file names no subsystems; reactions are grouped by the subsystem or pathway that their identifiers have in BiGG, VMH, KEGG or MetaCyc, so a group may be only a fragment of its pathway.

1. 2-Phospho-D-glycerate hydro-lyase, EC 4.2.1.11
   2-Phospho-D-glycerate ⇌ H2O + Phosphoenolpyruvate  (cytosol_0)
   Genes: kb|g.3379.peg.361

2. ATP:pyruvate O2-phosphotransferase, EC 2.7.1.40
   ATP + Pyruvate ⇌ ADP + Phosphoenolpyruvate  (cytosol_0)
   Genes: kb|g.3379.peg.544

3. (S)-Lactate:NAD+ oxidoreductase, EC 1.1.1.27
   NAD + L-Lactate ⇌ NADH + Pyruvate + H+  (cytosol_0)
   Genes: (kb|g.3379.peg.1140) or (kb|g.3379.peg.1145)

4. D-Glyceraldehyde-3-phosphate:NAD+ oxidoreductase(phosphorylating), EC 1.2.1.12, 1.2.1.59
   NAD + Phosphate + Glyceraldehyde3-phosphate ⇌ NADH + 1,3-Bisphospho-D-glycerate  (cytosol_0)
   Genes: kb|g.3379.peg.1525

5. ATP:3-phospho-D-glycerate 1-phosphotransferase, EC 2.7.2.3
   ATP + H+ + 3-Phosphoglycerate ⇌ ADP + 1,3-Bisphospho-D-glycerate  (cytosol_0)
   Genes: kb|g.3379.peg.480

6. 2-Phospho-D-glycerate 2,3-phosphomutase, EC 5.4.2.1, 5.4.2.11, 5.4.2.12
   2-Phospho-D-glycerate ⇌ 3-Phosphoglycerate  (cytosol_0)
   Genes: kb|g.3379.peg.460

7. D-Glyceraldehyde-3-phosphate ketol-isomerase, EC 5.3.1.1
   Glyceraldehyde3-phosphate ⇌ Glycerone-phosphate  (cytosol_0)
   Genes: kb|g.3379.peg.318

Subsystem: Glycolysis / Gluconeogenesis